One subsystem of KBase model GCF_000015645.1, a genome-scale metabolic model of Prochlorococcus marinus str. AS9601: 9 reactions and 10 genes.
The model file names no subsystems; reactions are grouped by the subsystem or pathway that their identifiers have in BiGG, VMH, KEGG or MetaCyc, so a group may be only a fragment of its pathway.

1. NADPH:NAD+ oxidoreductase (B-specific), EC 1.6.1.1, 1.6.1.2, 1.6.1.3
   NAD + NADPH <-> NADH + NADP  (cytosol)
   Genes: (A9601_RS15330 and A9601_RS15335) or A9601_RS15325

2. ATP:NAD+ 2'-phosphotransferase, EC 2.7.1.23
   ATP + NAD <-> NADP + ADP + H+  (cytosol)
   Genes: A9601_RS16055 and A9601_RS09960

3. L-aspartate:oxygen oxidoreductase, EC 1.4.3.16
   O2 + L-Aspartate -> H2O2 + H+ + Iminoaspartate  (cytosol)
   Genes: A9601_RS09670

4. glycerone phosphate:iminosuccinate alkyltransferase (cyclizing), EC 2.5.1.72
   Glycerone-phosphate + Iminoaspartate -> 2 H2O + Phosphate + Quinolinate  (cytosol)
   Genes: A9601_RS12695

5. Nicotinate-nucleotide:pyrophosphate phosphoribosyltransferase (carboxylating), EC 2.4.2.19
   H+ + PRPP + Quinolinate -> CO2 + PPi + Nicotinate ribonucleotide  (cytosol)
   Genes: A9601_RS10120

6. ATP:nicotinamide-nucleotide adenylyltransferase, EC 2.7.7.1, 2.7.7.18
   ATP + Nicotinate ribonucleotide <-> PPi + Deamido-NAD  (cytosol)
   Genes: A9601_RS16815

7. Deamido-NAD+:L-glutamine amido-ligase (AMP-forming), EC 6.3.5.1
   H2O + ATP + L-Glutamine + Deamido-NAD -> NAD + PPi + AMP + L-Glutamate + 2 H+  (cytosol)
   Genes: A9601_RS16820

8. deamido-NAD+:ammonia ligase (AMP-forming), EC 6.3.1.5, 6.3.5.1
   ATP + NH3 + Deamido-NAD -> NAD + PPi + AMP + 2 H+  (cytosol)
   Genes: A9601_RS16820

9. Nicotinate D-ribonucleotide:diphosphate phosphoribosyltransferase, EC 2.4.2.11
   PRPP + Niacin -> PPi + Nicotinate ribonucleotide  (cytosol)

Subsystem: Nicotinate and nicotinamide metabolism